Lysine metabolism in an organism or community that the file does not name
Subsystem of Aliivibrio_sp_A31_bc75_testmultiplegenomes (TheMEMOLab/SalmonMicrobialGenomeAtlas_SMGA), a genome-scale metabolic model of an organism or community that the file does not name. It holds 11 reactions and 8 genes.

1. dihydrodipicolinate synthase (DHDPS)
   L-Aspartate 4-semialdehyde + Pyruvate -> 2,3-Dihydrodipicolinate + 2 H2O + H+  (cytosol)
   Genes: Aliivibrio_sp._A31_bc75__testmultiplegenomes.RAST.CDS.2530

2. dihydrodipicolinate reductase (NADPH) (DHDPRy), EC 1.3.1.26
   2,3-Dihydrodipicolinate + H+ + NADPH -> NADP+ + 2,3,4,5-Tetrahydrodipicolinate  (cytosol)
   Genes: Aliivibrio_sp._A31_bc75__testmultiplegenomes.RAST.CDS.1417

3. 2,3,4,5-Tetrahydrodipicolinate:NAD+ oxidoreductase (THDPOR)
   NAD+ + 2,3,4,5-Tetrahydrodipicolinate <-> 2,3-Dihydrodipicolinate + H+ + NADH  (cytosol)
   Genes: Aliivibrio_sp._A31_bc75__testmultiplegenomes.RAST.CDS.1417

4. tetrahydrodipicolinate succinylase (THDPS), EC 2.3.1.117
   H2O + Succinyl-CoA + 2,3,4,5-Tetrahydrodipicolinate -> CoA + N-Succinyl-2-L-amino-6-oxoheptanedioate  (cytosol)
   Genes: Aliivibrio_sp._A31_bc75__testmultiplegenomes.RAST.CDS.1307

5. succinyldiaminopimelate transaminase (SDPTA), EC 2.6.1.17
   2-Oxoglutarate + N-Succinyl-LL-2,6-diaminoheptanedioate <-> L-glutamate + N-Succinyl-2-L-amino-6-oxoheptanedioate  (cytosol)

6. L-2-Amino-6-oxopimelate conversion to 2,3,4,5-Tetrahydrodipicolinate (spontaneous) (L2A6ODs)
   L-2-Amino-6-oxopimelate -> H2O + H+ + 2,3,4,5-Tetrahydrodipicolinate  (cytosol)

7. succinyl-diaminopimelate desuccinylase (SDPDS), EC 3.5.1.18
   H2O + N-Succinyl-LL-2,6-diaminoheptanedioate -> LL-2,6-Diaminoheptanedioate + Succinate  (cytosol)
   Genes: Aliivibrio_sp._A31_bc75__testmultiplegenomes.RAST.CDS.2534

8. diaminopimelate epimerase (DAPE), EC 5.1.1.7
   LL-2,6-Diaminoheptanedioate <-> meso-2,6-Diaminoheptanedioate  (cytosol)
   Genes: Aliivibrio_sp._A31_bc75__testmultiplegenomes.RAST.CDS.1969

9. diaminopimelate decarboxylase (DAPDC), EC 4.1.1.20
   meso-2,6-Diaminoheptanedioate + H+ -> CO2 + L-lysine  (cytosol)
   Genes: Aliivibrio_sp._A31_bc75__testmultiplegenomes.RAST.CDS.1968

10. Lysine 2,3-aminomutase (EC 5.4.3.2) (LYSAM)
   L-lysine <-> (3S)-3,6-Diaminohexanoate  (cytosol)
   Genes: Aliivibrio_sp._A31_bc75__testmultiplegenomes.RAST.CDS.2117

11. lysine decarboxylase (LYSDC), EC 4.1.1.18
   H+ + L-lysine -> 1,5-Diaminopentane + CO2  (cytosol)
   Genes: Aliivibrio_sp._A31_bc75__testmultiplegenomes.RAST.CDS.2430